Pyruvate metabolism - Staphylococcus pseudintermedius ED99
KEGG pathway sdt00620
Organism: Staphylococcus pseudintermedius ED99 (Prokaryotes > Bacteria > Bacilli > Staphylococcus)
Projected from a reference pathway through KEGG orthologs, so not all of it need apply to this organism.
Class: Metabolism > Carbohydrate metabolism

Pyruvate oxidation, pyruvate => acetyl-CoA (module M00307, complete in this genome)
Step 1: Pyruvate + Thiamin diphosphate => 2-(alpha-Hydroxyethyl)thiamine diphosphate. Pyruvate + Thiamin diphosphate <=> 2-(alpha-Hydroxyethyl)thiamine diphosphate + CO2 (R00014, EC 1.2.4.1). Catalysed by pyruvate dehydrogenase E1 component subunit alpha: pdhA (SPSE_1698); pyruvate dehydrogenase E1 component subunit beta: pdhB (SPSE_1697).
Step 2: 2-(alpha-Hydroxyethyl)thiamine diphosphate + Enzyme N6-(lipoyl)lysine <=> [Dihydrolipoyllysine-residue acetyltransferase] S-acetyldihydrolipoyllysine + Thiamin diphosphate (R03270, EC 1.2.4.1). Catalysed by pyruvate dehydrogenase E1 component subunit alpha: pdhA; pyruvate dehydrogenase E1 component subunit beta: pdhB.
Step 3: [Dihydrolipoyllysine-residue acetyltransferase] S-acetyldihydrolipoyllysine <=> Acetyl-CoA + Enzyme N6-(dihydrolipoyl)lysine. Acetyl-CoA + Enzyme N6-(dihydrolipoyl)lysine <=> CoA + [Dihydrolipoyllysine-residue acetyltransferase] S-acetyldihydrolipoyllysine (R02569, EC 2.3.1.12). Catalysed by pyruvate dehydrogenase E2 component (dihydrolipoyllysine-residue acetyltransferase): pdhC (SPSE_1696).
Alternative to steps 1-3: Pyruvate => Acetyl-CoA. Pyruvate + CoA + NAD+ <=> Acetyl-CoA + CO2 + NADH + H+ (R00209, EC 1.2.1.104). Catalysed by pyruvate dehydrogenase E1 component subunit alpha: pdhA; pyruvate dehydrogenase E1 component subunit beta: pdhB; dihydrolipoyl dehydrogenase: pdhD (SPSE_1695), SPSE_1282; pyruvate dehydrogenase E2 component (dihydrolipoyllysine-residue acetyltransferase): pdhC. Alternatively: 2 Reduced ferredoxin + Acetyl-CoA + CO2 + 2 H+ <=> 2 Oxidized ferredoxin + Pyruvate + CoA (R01196, EC 1.2.7.11). Catalysed by 2-oxoglutarate/2-oxoacid ferredoxin oxidoreductase subunit alpha: SPSE_1485; 2-oxoglutarate/2-oxoacid ferredoxin oxidoreductase subunit beta: SPSE_1484.
Step 4: Enzyme N6-(dihydrolipoyl)lysine <=> Enzyme N6-(lipoyl)lysine. Enzyme N6-(dihydrolipoyl)lysine + NAD+ <=> Enzyme N6-(lipoyl)lysine + NADH + H+ (R07618, EC 1.8.1.4). Catalysed by dihydrolipoyl dehydrogenase: pdhD, SPSE_1282.

Phosphate acetyltransferase-acetate kinase pathway, acetyl-CoA => acetate (module M00579, complete in this genome)
Step 1: Acetyl-CoA <=> Acetyl phosphate. Acetyl-CoA + Orthophosphate <=> CoA + Acetyl phosphate (R00230, EC 2.3.1.8). Catalysed by phosphate acetyltransferase: pta (SPSE_2175).
Step 2: Acetyl phosphate <=> Acetate. ATP + Acetate <=> ADP + Acetyl phosphate (R00315, EC 2.7.2.1). Catalysed by acetate kinase: ackA (SPSE_1090).

Further reactions
Pyruvate <=> Phosphoenolpyruvate. ATP + Pyruvate + Orthophosphate <=> AMP + Phosphoenolpyruvate + Diphosphate (R00206, EC 2.7.9.1). Catalysed by pyruvate, orthophosphate dikinase: ppdK (SPSE_2368).
Oxaloacetate <=> (S)-Malate. (S)-Malate + NAD+ <=> Oxaloacetate + NADH + H+ (R00342, EC 1.1.1.37). Catalysed by malate dehydrogenase: mdh (SPSE_2052).
Phosphoenolpyruvate => Pyruvate. ATP + Pyruvate <=> ADP + Phosphoenolpyruvate (R00200, EC 2.7.1.40). Catalysed by pyruvate kinase: pyk (SPSE_1104).
Pyruvate => Acetyl phosphate. Pyruvate + Orthophosphate + Oxygen <=> Acetyl phosphate + Hydrogen peroxide + CO2 (R00207, EC 1.2.3.3). Catalysed by pyruvate oxidase: SPSE_0879.
Acetyl phosphate => Acetate. Acetyl phosphate + H2O <=> Acetate + Orthophosphate (R00317, EC 3.6.1.7). Catalysed by acylphosphatase: acyP (SPSE_1384).
Acetyl-CoA + Formate <=> Pyruvate. Acetyl-CoA + Formate <=> CoA + Pyruvate (R00212, EC 2.3.1.54). Catalysed by formate C-acetyltransferase: pflB (SPSE_0362).
Acetate <=> Acetyl adenylate. ATP + Acetate <=> Diphosphate + Acetyl adenylate (R00316, EC 6.2.1.1). Catalysed by acetyl-CoA synthetase: acsA (SPSE_1060).
Acetyl adenylate <=> Acetyl-CoA. Acetyl adenylate + CoA <=> AMP + Acetyl-CoA (R00236, EC 6.2.1.1). Catalysed by acetyl-CoA synthetase: acsA.
Acetyl-CoA => Acetoacetyl-CoA. 2 Acetyl-CoA <=> CoA + Acetoacetyl-CoA (R00238, EC 2.3.1.9). Catalysed by acetyl-CoA C-acetyltransferase: vraB (SPSE_2197).
(S)-Malate <=> Pyruvate. (S)-Malate + NAD+ <=> Pyruvate + CO2 + NADH + H+ (R00214, EC 1.1.1.38). Catalysed by malate dehydrogenase (oxaloacetate-decarboxylating): SPSE_1100.
Pyruvate => Oxaloacetate. ATP + Pyruvate + HCO3- <=> ADP + Orthophosphate + Oxaloacetate (R00344, EC 6.4.1.1). Catalysed by pyruvate carboxylase: pyc (SPSE_1675).
Acetyl-CoA => Malonyl-CoA. ATP + Acetyl-CoA + HCO3- <=> ADP + Orthophosphate + Malonyl-CoA (R00742, EC 6.4.1.2). Catalysed by acetyl-CoA carboxylase, biotin carboxylase subunit: SPSE_1187, accC (SPSE_1271); acetyl-CoA carboxylase carboxyl transferase subunit alpha: accA (SPSE_1102); acetyl-CoA carboxylase carboxyl transferase subunit beta: accD (SPSE_1101); acetyl-CoA carboxylase biotin carboxyl carrier protein: SPSE_1186, accB (SPSE_1270).
Acetyl-CoA <=> Acetate. Acetyl-CoA + Propanoate <=> Acetate + Propanoyl-CoA (R00928, EC 2.8.3.1). Catalysed by propionate CoA-transferase: SPSE_0176.
Acetyl-CoA => alpha-Isopropylmalate. alpha-Isopropylmalate + CoA <=> Acetyl-CoA + 3-Methyl-2-oxobutanoic acid + H2O (R01213, EC 2.3.3.13). Catalysed by 2-isopropylmalate synthase: leuA (SPSE_0772).
(R)-Lactate <=> Pyruvate. (R)-Lactate + NAD+ <=> Pyruvate + NADH + H+ (R00704, EC 1.1.1.28). Catalysed by D-lactate dehydrogenase: SPSE_1938.
Oxaloacetate <=> Phosphoenolpyruvate. ATP + Oxaloacetate <=> ADP + Phosphoenolpyruvate + CO2 (R00341, EC 4.1.1.49). Catalysed by phosphoenolpyruvate carboxykinase (ATP): pckA (SPSE_1006).
Phosphoenolpyruvate => Pyruvate. Nucleoside triphosphate + Pyruvate <=> NDP + Phosphoenolpyruvate (R02320, EC 2.7.1.40). Catalysed by pyruvate kinase: pyk.
(S)-Malate <=> Fumarate. (S)-Malate <=> Fumarate + H2O (R01082, EC 4.2.1.2). Catalysed by fumarate hydratase, class II: fumC (SPSE_0948).
(S)-Malate <=> Oxaloacetate. (S)-Malate + FAD <=> Oxaloacetate + FADH2 (R01257, EC 1.1.5.4). Catalysed by malate dehydrogenase (quinone): mqo2 (SPSE_0163), mqo1 (SPSE_0445).
(S)-Lactate <=> Pyruvate. (S)-Lactate + NAD+ <=> Pyruvate + NADH + H+ (R00703, EC 1.1.1.27). Catalysed by L-lactate dehydrogenase: SPSE_0423, SPSE_0114, ldh (SPSE_1030).
Acetaldehyde <=> Acetate. Acetaldehyde + NAD+ + H2O <=> Acetate + NADH + H+ (R00710, EC 1.2.1.3). Catalysed by aldehyde dehydrogenase (NAD+): aldA1 (SPSE_0383), SPSE_0703.
(R)-S-Lactoylglutathione => (R)-Lactate. (R)-S-Lactoylglutathione + H2O <=> Glutathione + (R)-Lactate (R01736, EC 3.1.2.6). Catalysed by hydroxyacylglutathione hydrolase: SPSE_1252, SPSE_2380.

Modules complete in this genome
Phosphate acetyltransferase-acetate kinase pathway, acetyl-CoA => acetate (M00579)
Pyruvate oxidation, pyruvate => acetyl-CoA (M00307)
